Pathway: Valine, leucine and isoleucine biosynthesis - Streptococcus suis JS14 (serotype 14)
KEGG pathway sui00290
Organism: Streptococcus suis JS14 (serotype 14) (Prokaryotes > Bacteria > Bacilli > Streptococcus)
Projected from a reference pathway through KEGG orthologs, so not all of it need apply to this organism.
Class: Metabolism > Amino acid metabolism

[Valine/isoleucine biosynthesis, pyruvate => valine / 2-oxobutanoate => isoleucine (module M00019, complete in this genome)]
1. Pyruvate => (S)-2-Acetolactate. (S)-2-Acetolactate + CO2 <=> 2 Pyruvate (R00226, EC 2.2.1.6). Catalysed by acetolactate synthase I/II/III large subunit: SSUJS14_1845; acetolactate synthase I/III small subunit: ilvH (SSUJS14_1844).
2. (S)-2-Acetolactate <=> 3-Hydroxy-3-methyl-2-oxobutanoic acid (R05071, EC 1.1.1.86). Catalysed by ketol-acid reductoisomerase: SSUJS14_1843.
3. 3-Hydroxy-3-methyl-2-oxobutanoic acid <=> (R)-2,3-Dihydroxy-3-methylbutanoate. (R)-2,3-Dihydroxy-3-methylbutanoate + NADP+ <=> 3-Hydroxy-3-methyl-2-oxobutanoic acid + NADPH + H+ (R04440, EC 1.1.1.86). Catalysed by ketol-acid reductoisomerase: SSUJS14_1843.
  Alternative to steps 2-3: (S)-2-Acetolactate => (R)-2,3-Dihydroxy-3-methylbutanoate. (R)-2,3-Dihydroxy-3-methylbutanoate + NADP+ <=> (S)-2-Acetolactate + NADPH + H+ (R04439, EC 1.1.1.86). Catalysed by ketol-acid reductoisomerase: SSUJS14_1843.
4. (R)-2,3-Dihydroxy-3-methylbutanoate => 3-Methyl-2-oxobutanoic acid. (R)-2,3-Dihydroxy-3-methylbutanoate <=> 3-Methyl-2-oxobutanoic acid + H2O (R04441, EC 4.2.1.9). Catalysed by dihydroxy-acid dehydratase: SSUJS14_1850.
5. 3-Methyl-2-oxobutanoic acid => L-Valine. L-Valine + 2-Oxoglutarate <=> 3-Methyl-2-oxobutanoic acid + L-Glutamate (R01214, EC 2.6.1.42). Catalysed by branched-chain amino acid aminotransferase: SSUJS14_0855.
6. New starting compound: 2-Oxobutanoate => (S)-2-Aceto-2-hydroxybutanoate. Pyruvate + 2-Oxobutanoate <=> (S)-2-Aceto-2-hydroxybutanoate + CO2 (R08648, EC 2.2.1.6). Catalysed by acetolactate synthase I/II/III large subunit: SSUJS14_1845; acetolactate synthase I/III small subunit: ilvH.
7. (S)-2-Aceto-2-hydroxybutanoate <=> (R)-3-Hydroxy-3-methyl-2-oxopentanoate (R05069, EC 1.1.1.86). Catalysed by ketol-acid reductoisomerase: SSUJS14_1843.
8. (R)-3-Hydroxy-3-methyl-2-oxopentanoate <=> (R)-2,3-Dihydroxy-3-methylpentanoate. (R)-2,3-Dihydroxy-3-methylpentanoate + NADP+ <=> (R)-3-Hydroxy-3-methyl-2-oxopentanoate + NADPH + H+ (R05068, EC 1.1.1.86). Catalysed by ketol-acid reductoisomerase: SSUJS14_1843.
9. (R)-2,3-Dihydroxy-3-methylpentanoate => (S)-3-Methyl-2-oxopentanoic acid. (R)-2,3-Dihydroxy-3-methylpentanoate <=> (S)-3-Methyl-2-oxopentanoic acid + H2O (R05070, EC 4.2.1.9). Catalysed by dihydroxy-acid dehydratase: SSUJS14_1850.
10. (S)-3-Methyl-2-oxopentanoic acid => L-Isoleucine. L-Isoleucine + 2-Oxoglutarate <=> (S)-3-Methyl-2-oxopentanoic acid + L-Glutamate (R02199, EC 2.6.1.42). Catalysed by branched-chain amino acid aminotransferase: SSUJS14_0855.

[Leucine biosynthesis, 2-oxoisovalerate => 2-oxoisocaproate (module M00432, complete in this genome)]
1. 3-Methyl-2-oxobutanoic acid + Acetyl-CoA => alpha-Isopropylmalate. alpha-Isopropylmalate + CoA <=> Acetyl-CoA + 3-Methyl-2-oxobutanoic acid + H2O (R01213, EC 2.3.3.13). Catalysed by 2-isopropylmalate synthase: SSUJS14_1907.
2. alpha-Isopropylmalate <=> (2R,3S)-3-Isopropylmalate. alpha-Isopropylmalate <=> 2-Isopropylmaleate + H2O (R03968, EC 4.2.1.33). Catalysed by 3-isopropylmalate/(R)-2-methylmalate dehydratase large subunit: SSUJS14_1905; 3-isopropylmalate/(R)-2-methylmalate dehydratase small subunit: leuD (SSUJS14_1904). Then: (2R,3S)-3-Isopropylmalate <=> 2-Isopropylmaleate + H2O (R04001, EC 4.2.1.33). Catalysed by 3-isopropylmalate/(R)-2-methylmalate dehydratase large subunit: SSUJS14_1905; 3-isopropylmalate/(R)-2-methylmalate dehydratase small subunit: leuD.
3. (2R,3S)-3-Isopropylmalate => 4-Methyl-2-oxopentanoate. (2R,3S)-3-Isopropylmalate + NAD+ <=> (2S)-2-Isopropyl-3-oxosuccinate + NADH + H+ (R04426, EC 1.1.1.85). Catalysed by 3-isopropylmalate dehydrogenase: SSUJS14_1906. Then: 4-Methyl-2-oxopentanoate + CO2 <=> (2S)-2-Isopropyl-3-oxosuccinate (R01652). Non-enzymatic.

[Isoleucine biosynthesis, pyruvate => 2-oxobutanoate (module M00535, partly present)]
1. Pyruvate => (R)-2-Methylmalate. Reaction R07399. No gene is listed for this step.
2. (R)-2-Methylmalate => 2-Methylmaleate. (R)-2-Methylmalate <=> 2-Methylmaleate + H2O (R03896, EC 4.2.1.35). Catalysed by 3-isopropylmalate/(R)-2-methylmalate dehydratase large subunit: SSUJS14_1905; 3-isopropylmalate/(R)-2-methylmalate dehydratase small subunit: leuD.
3. 2-Methylmaleate => D-erythro-3-Methylmalate. 2-Methylmaleate + H2O <=> D-erythro-3-Methylmalate (R03898, EC 4.2.1.35). Catalysed by 3-isopropylmalate/(R)-2-methylmalate dehydratase large subunit: SSUJS14_1905; 3-isopropylmalate/(R)-2-methylmalate dehydratase small subunit: leuD.
4. D-erythro-3-Methylmalate => 2-Oxobutanoate. 2-Oxobutanoate + CO2 + NADH + H+ <=> D-erythro-3-Methylmalate + NAD+ (R00994, EC 1.1.1.85). Catalysed by 3-isopropylmalate dehydrogenase: SSUJS14_1906.

[Further reactions]
  L-Threonine => 2-Oxobutanoate. L-Threonine <=> 2-Oxobutanoate + Ammonia (R00996, EC 4.3.1.19). Catalysed by threonine dehydratase: SSUJS14_1842.
  3-Methyl-2-oxobutanoic acid <=> L-Valine. L-Valine + Pyruvate <=> 3-Methyl-2-oxobutanoic acid + L-Alanine (R01215, EC 2.6.1.66). Catalysed by alanine-synthesizing transaminase: SSUJS14_0329.
  L-Leucine <=> 4-Methyl-2-oxopentanoate. L-Leucine + 2-Oxoglutarate <=> 4-Methyl-2-oxopentanoate + L-Glutamate (R01090, EC 2.6.1.42). Catalysed by branched-chain amino acid aminotransferase: SSUJS14_0855.

[Modules complete in this genome]
  Valine/isoleucine biosynthesis, pyruvate => valine / 2-oxobutanoate => isoleucine (M00019)
  Isoleucine biosynthesis, threonine => 2-oxobutanoate => isoleucine (M00570)
  Leucine biosynthesis, 2-oxoisovalerate => 2-oxoisocaproate (M00432)
